Exchange and demand reactions in an organism or community that the file does not name
Subsystem of SRR9206127.asm1 (Gibbons-Lab/2021_microbiome_course_data), a genome-scale metabolic model of an organism or community that the file does not name. It holds 197 reactions.

Boundary reactions, cytosol, leaves the system: 2-Octaprenyl-6-hydroxyphenol; 4-Hydroxy-benzyl alcohol.

Boundary reactions, extracellular space, both ways: (S)-Propane-1,2-diol; 1,4-alpha-D-glucan; N 2 methyl 3 5 dinitrophenyl 4 methyl 3 5 dinitroaniline; 2 methylpropanoic acid; D-Glycerate 2-phosphate; N N bis 3 5 dinitrotolyl amine; 3 AMP; 3 CMP; Guanosine 3 phosphate; 3 methylbutanoic acid; 3-Phospho-D-glycerate; 3 UMP; 4-Aminobutanoate; 4-Aminobenzoate; Trans 4 Hydroxy L proline; L-alanine-D-glutamate-meso-2,6-diaminoheptanedioate; L-alanine-L-glutamate; Alpha L Arabinan; 3 Hydroxypentanoic acid; D-Arabitol; Acetaldehyde; N-Acetyl-D-glucosamine; N-Acetyl-L-glutamate; N-Acetyl-D-mannosamine; N-Acetylmuramate; R Acetoin; 2-Oxoglutarate; D-Alanine; L-Alanine; Alginate 5 units of D mannuronate completelly acetylated; Allantoin; N-Acetyl-D-glucosamine(anhydrous)N-Acetylmuramic acid; L-Arabinose; Alpha-L-Arabinan (3 subunits); Arbutin 6-phosphate; Arbutin; L-Arginine; L-Asparagine; L-Aspartate; Benzoate; Calcium; L-Carnosine; Cellobiose; Choline; Citrate; Chloride; CO2; Co2+; Copper; L-Cysteine; Deoxyadenosine; Decanoate (n-C10:0); Deoxycytidine; Deoxyguanosine; Dihydroxyacetone; Diacetyl; Deoxyinosine; Deoxyuridine; Enterochelin; Ethanolamine; D-Fructose 6-phosphate; Formaldehyde; Fe2+; Iron (Fe3+); Fe(III)dicitrate; Ferrypyoverdine P putida KT2440 specific; Fe-enterobactin; Folate; Formate; D-Fructose; Sn-Glycero-3-phosphocholine; Glycerophosphoglycerol; Glycerophosphoserine; D-Glucose 6-phosphate; Beta D-Galactose; D-Galactose; Galactitol; D-Galacturonate; D-Glucosamine 6-phosphate; D-Glucosamine; Glycolaldehyde; D-Glucose; D-Glucuronate; L-Glutamine; L-Glutamate; Beta-1,3/1,4-glucan (Barley, n=4, Glc beta1->3,4 Glc); Beta-1,3/1,4-glucan (Barley, n=6, Glc beta1->3,4 Glc); Glycine; D-Glyceraldehyde; Glycine betaine; Glycerol 3-phosphate; Glycerol; Reduced glutathione; Guanine; Hydrogen peroxide; H2O; Hydrogen sulfide; H+; L-Histidine; Hexanoate (n-C6:0); Isobutanol; L-Isoleucine; Indole; Myo-Inositol; Inosine; Iron bound extracellular staphyloferrin A; Iron bound extracellular staphyloferrin B; Potassium; L-Lactate; Lactose; L-Leucine; Laminaribiose; L-Lysine; L-Lyxose; M-Xylene; L-Malate; Maltose; D-Mannose 6-phosphate; D-Mannose; Mannotriose (beta-1,4); Melibiose; Methanol; D-Methionine; L-Methionine; L Methionine S oxide; Magnesium; Manganese; D-Mannitol; Molybdate; Methanesulfonate; Nitrous oxide; Nicotinate; Nicotinamide; Ammonium; Nitrite; Nitrate; Nitric oxide; O2; Octadecenoate (n-C18:1); Octanoate (n-C8:0); Oxalate; P-methyltoluene; Phenylacetaldehyde; Phenylethyl alcohol; Phenethylamine; Phosphoenolpyruvate; L-Phenylalanine; Protoheme; Phosphate; Propanoyl phosphate.

Boundary reactions, extracellular space, both ways: Phosphonate; L-Proline; L-Prolinylglycine; O-Phospho-L-serine; Pentanoate; Putrescine; Pyoverdine P putida specific; Raffinose; L-Rhamnose; Salmochelin-S4; Salmochelin-S4-Fe-III; D-Sorbitol; D-Serine; L-Serine; Sulfite; Sulfate; Spermidine; Staphyloferrin A; Staphyloferrin B; Sucrose; D-tartrate; Tetrathionate; Thiamin; L-Threonine; L-Threonine O-3-phosphate; Thymine; Thymidine; 2 4 6 Trinitrotoluene; Toluene; Trehalose; L-Tryptophan; Thiosulfate; L-Tyrosine; Undecaprenyl diphosphate; Undecaprenyl phosphate; UDPglucose; Uracil; Urea; L-Valine; Xanthosine; Xylotriose; D-Xylose; Xylan (4 backbone units, 1 glcur side chain); Xylobiose; Zinc.